Biosynthesis of secondary metabolites in Yarrowia lipolytica (part 5 of 7)
Subsystem of v4.1.2 (JBiaggi/GECKO), a genome-scale metabolic model of Yarrowia lipolytica. It holds 698 reactions and 246 genes.

417. aldehyde dehydrogenase (3-aminopropanal, NAD), EC 1.2.1.3
   6.35378 prot_Q6C7J6 + 3-aminopropanal + H2O + NAD → beta-alanine + 2 H+ + NADH  (cytoplasm)
   Genes: YALI0E00264g
   Evidence: PMID 12586697
   Note: Reaction included due to bidirectional BLAST with S. cerevisiae gene, added by getModelFromHomology

418. aldehyde dehydrogenase (3-aminopropanal, NAD), EC 1.2.1.3
   1.18082 prot_Q6C2W9 + 3-aminopropanal + H2O + NAD → beta-alanine + 2 H+ + NADH  (cytoplasm)
   Genes: YALI0F04444g
   Evidence: PMID 12586697
   Note: Reaction included due to bidirectional BLAST with S. cerevisiae gene, added by getModelFromHomology

419. aldehyde dehydrogenase (acetylaldehyde, NAD), EC 1.2.1.5
   0.0616875 prot_Q6CD79 [cytoplasm] + acetaldehyde [mitochondrion] + H2O [mitochondrion] + NAD [mitochondrion] → acetate [mitochondrion] + 2 H+ [mitochondrion] + NADH [mitochondrion]
   Genes: YALI0C03025g
   Evidence: PMID 15256563
   Note: Reaction included due to orthology with S. cerevisiae gene, added by getModelFromHomology

420. aldehyde dehydrogenase (acetylaldehyde, NAD), EC 1.2.1.5
   0.0615799 prot_Q6C9V7 [cytoplasm] + acetaldehyde [mitochondrion] + H2O [mitochondrion] + NAD [mitochondrion] → acetate [mitochondrion] + 2 H+ [mitochondrion] + NADH [mitochondrion]
   Genes: YALI0D07942g
   Evidence: PMID 15256563
   Note: Reaction included due to orthology with S. cerevisiae gene, added by getModelFromHomology

421. aldehyde dehydrogenase (acetylaldehyde, NAD), EC 1.2.1.5
   0.0654201 prot_Q6C7J6 [cytoplasm] + acetaldehyde [mitochondrion] + H2O [mitochondrion] + NAD [mitochondrion] → acetate [mitochondrion] + 2 H+ [mitochondrion] + NADH [mitochondrion]
   Genes: YALI0E00264g
   Evidence: PMID 15256563
   Note: Reaction included due to orthology with S. cerevisiae gene, added by getModelFromHomology

422. aldehyde dehydrogenase (acetylaldehyde, NAD), EC 1.2.1.5
   0.0649028 prot_Q6C2W9 [cytoplasm] + acetaldehyde [mitochondrion] + H2O [mitochondrion] + NAD [mitochondrion] → acetate [mitochondrion] + 2 H+ [mitochondrion] + NADH [mitochondrion]
   Genes: YALI0F04444g
   Evidence: PMID 15256563
   Note: Reaction included due to orthology with S. cerevisiae gene, added by getModelFromHomology

423. aldehyde dehydrogenase (indole-3-acetaldehyde, NAD), EC 1.2.1.5
   0.751805 prot_Q6CD79 [cytoplasm] + H2O [mitochondrion] + indol-3-ylacetaldehyde [mitochondrion] + NAD [mitochondrion] → 2 H+ [mitochondrion] + indole-3-acetate [mitochondrion] + NADH [mitochondrion]
   Genes: YALI0C03025g
   Note: Reaction included due to orthology with S. cerevisiae gene, added by getModelFromHomology

424. aldehyde dehydrogenase (indole-3-acetaldehyde, NAD), EC 1.2.1.5
   2.02604 prot_Q6C9V7 [cytoplasm] + H2O [mitochondrion] + indol-3-ylacetaldehyde [mitochondrion] + NAD [mitochondrion] → 2 H+ [mitochondrion] + indole-3-acetate [mitochondrion] + NADH [mitochondrion]
   Genes: YALI0D07942g
   Note: Reaction included due to orthology with S. cerevisiae gene, added by getModelFromHomology

425. aldehyde dehydrogenase (indole-3-acetaldehyde, NAD), EC 1.2.1.5
   4.28236 prot_Q6C7J6 [cytoplasm] + H2O [mitochondrion] + indol-3-ylacetaldehyde [mitochondrion] + NAD [mitochondrion] → 2 H+ [mitochondrion] + indole-3-acetate [mitochondrion] + NADH [mitochondrion]
   Genes: YALI0E00264g
   Note: Reaction included due to orthology with S. cerevisiae gene, added by getModelFromHomology

426. aldehyde dehydrogenase (indole-3-acetaldehyde, NAD), EC 1.2.1.5
   1.52999 prot_Q6C2W9 [cytoplasm] + H2O [mitochondrion] + indol-3-ylacetaldehyde [mitochondrion] + NAD [mitochondrion] → 2 H+ [mitochondrion] + indole-3-acetate [mitochondrion] + NADH [mitochondrion]
   Genes: YALI0F04444g
   Note: Reaction included due to orthology with S. cerevisiae gene, added by getModelFromHomology

427. aldehyde dehydrogenase (isoamyl alcohol, NAD), EC 1.1.1.1
   0.00624241 prot_Q6CGX5 [cytoplasm] + 3-methylbutanal [mitochondrion] + H+ [mitochondrion] + NADH [mitochondrion] → isoamylol [mitochondrion] + NAD [mitochondrion]
   Genes: YALI0A15147g
   Evidence: PMID 12499363
   Note: Reaction included due to orthology with S. cerevisiae gene, added by getModelFromHomology

428. aldehyde dehydrogenase (isoamyl alcohol, NAD), EC 1.1.1.1
   0.00625338 prot_Q6CGT5 [cytoplasm] + 3-methylbutanal [mitochondrion] + H+ [mitochondrion] + NADH [mitochondrion] → isoamylol [mitochondrion] + NAD [mitochondrion]
   Genes: YALI0A16379g
   Evidence: PMID 12499363
   Note: Reaction included due to orthology with S. cerevisiae gene, added by getModelFromHomology

429. aldehyde dehydrogenase (isoamyl alcohol, NAD), EC 1.1.1.1
   0.00626569 prot_Q6C7T0 [cytoplasm] + 3-methylbutanal [mitochondrion] + H+ [mitochondrion] + NADH [mitochondrion] → isoamylol [mitochondrion] + NAD [mitochondrion]
   Genes: YALI0D25630g
   Evidence: PMID 12499363
   Note: Reaction included due to orthology with S. cerevisiae gene, added by getModelFromHomology

430. aldehyde dehydrogenase (isoamyl alcohol, NAD), EC 1.1.1.1
   0.00633759 prot_Q6C6P0 [cytoplasm] + 3-methylbutanal [mitochondrion] + H+ [mitochondrion] + NADH [mitochondrion] → isoamylol [mitochondrion] + NAD [mitochondrion]
   Genes: YALI0E07766g
   Evidence: PMID 12499363
   Note: Reaction included due to orthology with S. cerevisiae gene, added by getModelFromHomology

431. aldehyde dehydrogenase (isoamyl alcohol, NAD), EC 1.1.1.1
   0.00629725 prot_F2Z678 [cytoplasm] + 3-methylbutanal [mitochondrion] + H+ [mitochondrion] + NADH [mitochondrion] → isoamylol [mitochondrion] + NAD [mitochondrion]
   Genes: YALI0E17787g
   Evidence: PMID 12499363
   Note: Reaction included due to orthology with S. cerevisiae gene, added by getModelFromHomology

432. aldehyde dehydrogenase (isobutyl alcohol, NAD), EC 1.1.1.1
   0.00624241 prot_Q6CGX5 [cytoplasm] + H+ [mitochondrion] + isobutyraldehyde [mitochondrion] + NADH [mitochondrion] → isobutanol [mitochondrion] + NAD [mitochondrion]
   Genes: YALI0A15147g
   Evidence: PMID 12499363
   Note: Reaction included due to orthology with S. cerevisiae gene, added by getModelFromHomology

433. aldehyde dehydrogenase (isobutyl alcohol, NAD), EC 1.1.1.1
   0.00625338 prot_Q6CGT5 [cytoplasm] + H+ [mitochondrion] + isobutyraldehyde [mitochondrion] + NADH [mitochondrion] → isobutanol [mitochondrion] + NAD [mitochondrion]
   Genes: YALI0A16379g
   Evidence: PMID 12499363
   Note: Reaction included due to orthology with S. cerevisiae gene, added by getModelFromHomology

434. aldehyde dehydrogenase (isobutyl alcohol, NAD), EC 1.1.1.1
   0.00626569 prot_Q6C7T0 [cytoplasm] + H+ [mitochondrion] + isobutyraldehyde [mitochondrion] + NADH [mitochondrion] → isobutanol [mitochondrion] + NAD [mitochondrion]
   Genes: YALI0D25630g
   Evidence: PMID 12499363
   Note: Reaction included due to orthology with S. cerevisiae gene, added by getModelFromHomology

435. aldehyde dehydrogenase (isobutyl alcohol, NAD), EC 1.1.1.1
   0.00633759 prot_Q6C6P0 [cytoplasm] + H+ [mitochondrion] + isobutyraldehyde [mitochondrion] + NADH [mitochondrion] → isobutanol [mitochondrion] + NAD [mitochondrion]
   Genes: YALI0E07766g
   Evidence: PMID 12499363
   Note: Reaction included due to orthology with S. cerevisiae gene, added by getModelFromHomology

436. aldehyde dehydrogenase (isobutyl alcohol, NAD), EC 1.1.1.1
   0.00629725 prot_F2Z678 [cytoplasm] + H+ [mitochondrion] + isobutyraldehyde [mitochondrion] + NADH [mitochondrion] → isobutanol [mitochondrion] + NAD [mitochondrion]
   Genes: YALI0E17787g
   Evidence: PMID 12499363
   Note: Reaction included due to orthology with S. cerevisiae gene, added by getModelFromHomology

437. aldehyde dehydrogenase (phenylacetaldehyde, NAD), EC 1.2.1.3
   0.265773 prot_Q6CD79 + H2O + NAD + phenylacetaldehyde → 2 H+ + NADH + phenylacetic acid  (cytoplasm)
   Genes: YALI0C03025g
   Evidence: PMID 8801420
   Note: Reaction included due to bidirectional BLAST with S. cerevisiae gene, added by getModelFromHomology

438. aldehyde dehydrogenase (phenylacetaldehyde, NAD), EC 1.2.1.3
   0.295583 prot_Q6C9V7 + H2O + NAD + phenylacetaldehyde → 2 H+ + NADH + phenylacetic acid  (cytoplasm)
   Genes: YALI0D07942g
   Evidence: PMID 8801420
   Note: Reaction included due to bidirectional BLAST with S. cerevisiae gene, added by getModelFromHomology

439. aldehyde dehydrogenase (phenylacetaldehyde, NAD), EC 1.2.1.3
   0.314017 prot_Q6C7J6 + H2O + NAD + phenylacetaldehyde → 2 H+ + NADH + phenylacetic acid  (cytoplasm)
   Genes: YALI0E00264g
   Evidence: PMID 8801420
   Note: Reaction included due to bidirectional BLAST with S. cerevisiae gene, added by getModelFromHomology

440. aldehyde dehydrogenase (phenylacetaldehyde, NAD), EC 1.2.1.3
   0.311533 prot_Q6C2W9 + H2O + NAD + phenylacetaldehyde → 2 H+ + NADH + phenylacetic acid  (cytoplasm)
   Genes: YALI0F04444g
   Evidence: PMID 8801420
   Note: Reaction included due to bidirectional BLAST with S. cerevisiae gene, added by getModelFromHomology

441. aldehyde dehydrogenase (tryptophol, NAD), EC 1.1.1.1
   0.00624241 prot_Q6CGX5 [cytoplasm] + H+ [mitochondrion] + indol-3-ylacetaldehyde [mitochondrion] + NADH [mitochondrion] → NAD [mitochondrion] + tryptophol [mitochondrion]
   Genes: YALI0A15147g
   Evidence: PMID 12499363
   Note: Reaction included due to orthology with S. cerevisiae gene, added by getModelFromHomology

442. aldehyde dehydrogenase (tryptophol, NAD), EC 1.1.1.1
   0.00625338 prot_Q6CGT5 [cytoplasm] + H+ [mitochondrion] + indol-3-ylacetaldehyde [mitochondrion] + NADH [mitochondrion] → NAD [mitochondrion] + tryptophol [mitochondrion]
   Genes: YALI0A16379g
   Evidence: PMID 12499363
   Note: Reaction included due to orthology with S. cerevisiae gene, added by getModelFromHomology

443. aldehyde dehydrogenase (tryptophol, NAD), EC 1.1.1.1
   0.00626569 prot_Q6C7T0 [cytoplasm] + H+ [mitochondrion] + indol-3-ylacetaldehyde [mitochondrion] + NADH [mitochondrion] → NAD [mitochondrion] + tryptophol [mitochondrion]
   Genes: YALI0D25630g
   Evidence: PMID 12499363
   Note: Reaction included due to orthology with S. cerevisiae gene, added by getModelFromHomology

444. aldehyde dehydrogenase (tryptophol, NAD), EC 1.1.1.1
   0.00633759 prot_Q6C6P0 [cytoplasm] + H+ [mitochondrion] + indol-3-ylacetaldehyde [mitochondrion] + NADH [mitochondrion] → NAD [mitochondrion] + tryptophol [mitochondrion]
   Genes: YALI0E07766g
   Evidence: PMID 12499363
   Note: Reaction included due to orthology with S. cerevisiae gene, added by getModelFromHomology

445. aldehyde dehydrogenase (tryptophol, NAD), EC 1.1.1.1
   0.00629725 prot_F2Z678 [cytoplasm] + H+ [mitochondrion] + indol-3-ylacetaldehyde [mitochondrion] + NADH [mitochondrion] → NAD [mitochondrion] + tryptophol [mitochondrion]
   Genes: YALI0E17787g
   Evidence: PMID 12499363
   Note: Reaction included due to orthology with S. cerevisiae gene, added by getModelFromHomology

446. Aminobutyraldehyde dehydrogenase, EC 1.2.1.5
   0.471204 prot_Q6CD79 [cytoplasm] + 4-aminobutanal [mitochondrion] + H2O [mitochondrion] + NAD [mitochondrion] → gamma-aminobutyrate [mitochondrion] + 2 H+ [mitochondrion] + NADH [mitochondrion]
   Genes: YALI0C03025g

447. Aminobutyraldehyde dehydrogenase, EC 1.2.1.5
   1.49805 prot_Q6C9V7 [cytoplasm] + 4-aminobutanal [mitochondrion] + H2O [mitochondrion] + NAD [mitochondrion] → gamma-aminobutyrate [mitochondrion] + 2 H+ [mitochondrion] + NADH [mitochondrion]
   Genes: YALI0D07942g

448. Aminobutyraldehyde dehydrogenase, EC 1.2.1.5
   4.99168 prot_Q6C7J6 [cytoplasm] + 4-aminobutanal [mitochondrion] + H2O [mitochondrion] + NAD [mitochondrion] → gamma-aminobutyrate [mitochondrion] + 2 H+ [mitochondrion] + NADH [mitochondrion]
   Genes: YALI0E00264g

449. Aminobutyraldehyde dehydrogenase, EC 1.2.1.5
   1.03007 prot_Q6C2W9 [cytoplasm] + 4-aminobutanal [mitochondrion] + H2O [mitochondrion] + NAD [mitochondrion] → gamma-aminobutyrate [mitochondrion] + 2 H+ [mitochondrion] + NADH [mitochondrion]
   Genes: YALI0F04444g

450. C-5 sterol desaturase, EC 1.14.19.20
   40.423 prot_Q6C8C2 + episterol + H+ + NADPH + oxygen → ergosta-5,7,24(28)-trien-3beta-ol + 2 H2O + NADP(+)  (cytoplasm)
   Genes: YALI0D20878g
   Note: Reaction included due to orthology and bidirectional BLAST with S. cerevisiae gene, added by getModelFromHomology

451. catalase, EC 1.11.1.6
   1.97438e-05 prot_Q6C3J7 + 2 hydrogen peroxide → 2 H2O + oxygen  (cytoplasm)
   Genes: YALI0E34265g
   Evidence: PMID 3536508

452. catalase, EC 1.11.1.6
   1.95729e-05 prot_Q6C3H7 + 2 hydrogen peroxide → 2 H2O + oxygen  (cytoplasm)
   Genes: YALI0E34749g
   Evidence: PMID 3536508

453. catalase, EC 1.11.1.6
   1.82422e-05 prot_Q6BZT7 + 2 hydrogen peroxide → 2 H2O + oxygen  (cytoplasm)
   Genes: YALI0F30987g
   Evidence: PMID 3536508

454. catalase, EC 1.11.1.6
   1.97438e-05 prot_Q6C3J7 [cytoplasm] + 2 hydrogen peroxide [peroxisome] → 2 H2O [peroxisome] + oxygen [peroxisome]
   Genes: YALI0E34265g
   Evidence: PMID 9931255

455. catalase, EC 1.11.1.6
   1.95729e-05 prot_Q6C3H7 [cytoplasm] + 2 hydrogen peroxide [peroxisome] → 2 H2O [peroxisome] + oxygen [peroxisome]
   Genes: YALI0E34749g
   Evidence: PMID 9931255

456. catalase, EC 1.11.1.6
   1.82422e-05 prot_Q6BZT7 [cytoplasm] + 2 hydrogen peroxide [peroxisome] → 2 H2O [peroxisome] + oxygen [peroxisome]
   Genes: YALI0F30987g
   Evidence: PMID 9931255

457. cysteine synthase, EC 2.5.1.47, 2.5.1.49
   0.0550659 prot_Q6C7U9 + hydrogen sulfide + O-acetyl-L-serine → acetate + H+ + L-cysteine  (cytoplasm)
   Genes: YALI0D25168g
   Evidence: PMID 21623372, 7765825
   Note: Reaction included due to orthology and bidirectional BLAST with S. cerevisiae gene, added by getModelFromHomology

458. cystathionine gamma-synthase, EC 2.5.1.48
   0.141781 prot_Q6C8S4 + L-cysteine + O-acetyl-L-homoserine → acetate + H+ + L-cystathionine  (cytoplasm)
   Genes: YALI0D17402g
   Evidence: PMID 10821189
   Note: Reaction included due to orthology and bidirectional BLAST with S. cerevisiae gene, added by getModelFromHomology

459. cystathionine b-lyase, EC 4.4.1.8
   0.5304 prot_Q6CAR4 + H2O + L-cystathionine → ammonium + L-homocysteine + pyruvate  (cytoplasm)
   Genes: YALI0D00605g
   Evidence: PMID 10922376
   Note: Reaction included due to orthology and bidirectional BLAST with S. cerevisiae gene, added by getModelFromHomology

460. 5-methyltetrahydropteroyltriglutamate-homocysteine S-methyltransferase, EC 2.1.1.14
   8.2962 prot_Q6C638 + 5-methyltetrahydropteroyltri-L-glutamic acid + L-homocysteine → L-methionine + tetrahydropteroyltri-L-glutamic acid  (cytoplasm)
   Genes: YALI0E12683g
   Evidence: PMID 3542720
   Note: Reaction included due to orthology and bidirectional BLAST with S. cerevisiae gene, added by getModelFromHomology

461. methionine adenosyltransferase, EC 2.5.1.6
   0.913652 prot_Q6CEM5 + ATP + H2O + L-methionine → diphosphate + phosphate + S-adenosyl-L-methionine  (cytoplasm)
   Genes: YALI0B14509g
   Evidence: PMID 194884
   Note: Reaction included due to orthology and bidirectional BLAST with S. cerevisiae gene, added by getModelFromHomology

462. homocysteine S-methyltransferase, EC 2.1.1.10
   256.54 prot_Q6C0D6 + L-homocysteine + S-adenosyl-L-methionine → H+ + L-methionine + S-adenosyl-L-homocysteine  (cytoplasm)
   Genes: YALI0F25641g
   Evidence: PMID 11013242
   Note: Reaction included due to orthology with S. cerevisiae gene, added by getModelFromHomology

463. S-adenosyl-methionine delta-24-sterol-c-methyltransferase, EC 2.1.1.41
   14.1062 prot_Q6C2D9 + S-adenosyl-L-methionine + zymosterol → fecosterol + H+ + S-adenosyl-L-homocysteine  (cytoplasm)
   Genes: YALI0F08701g
   Note: Reaction included due to orthology and bidirectional BLAST with S. cerevisiae gene, added by getModelFromHomology

464. uroporphyrinogen methyltransferase, EC 2.1.1.107
   0.436762 prot_Q6CI67 + 2 S-adenosyl-L-methionine + uroporphyrinogen III → H+ + precorrin-2 + 2 S-adenosyl-L-homocysteine  (cytoplasm)
   Genes: YALI0A01133g
   Note: Reaction included due to orthology and bidirectional BLAST with S. cerevisiae gene, added by getModelFromHomology

465. sirohydrochlorin dehydrogenase, EC 1.3.1.76, 4.99.1.4
   1.4951 prot_Q6C695 + NAD + precorrin-2 → H+ + NADH + sirohydrochlorin  (cytoplasm)
   Genes: YALI0E11385g
   Evidence: PMID 11980703
   Note: Reaction included due to orthology with S. cerevisiae gene, added by getModelFromHomology

466. sirohydrochlorin ferrochetalase, EC 1.3.1.76, 4.99.1.4
   1.77501 prot_Q6C695 + iron + sirohydrochlorin → 3 H+ + siroheme  (cytoplasm)
   Genes: YALI0E11385g
   Evidence: PMID 11980703
   Note: Reaction included due to orthology with S. cerevisiae gene, added by getModelFromHomology

467. methionine synthase, EC 2.1.1.14
   11.0399 prot_Q6C638 + 5-methyltetrahydrofolate + L-homocysteine → H+ + L-methionine + THF  (cytoplasm)
   Genes: YALI0E12683g
   Evidence: PMID 16083849
   Note: Reaction included due to orthology and bidirectional BLAST with S. cerevisiae gene, added by getModelFromHomology

468. formaldehyde dehydrogenase, EC 1.1.1.-, 1.1.1.1, 1.1.1.284
   0.467364 prot_Q6C297 + formaldehyde + glutathione + NAD → H+ + NADH + S-formylglutathione  (cytoplasm)
   Genes: YALI0F09603g
   Note: Reaction included due to orthology and bidirectional BLAST with S. cerevisiae gene, added by getModelFromHomology

469. glucan 1,4-alpha-glucosidase, EC 2.4.1.25, 3.2.1.33
   7.1033 prot_Q6CGI3 + glycogen + H2O → D-glucose  (cytoplasm)
   Genes: YALI0A19074g
   Evidence: PMID 11094287
   Note: Reaction included due to orthology and bidirectional BLAST with S. cerevisiae gene, added by getModelFromHomology

470. hexokinase (D-glucose:ATP), EC 2.7.1.1, 2.7.1.2
   9.84265 prot_F2Z672 + ATP + D-glucose → ADP + D-glucose 6-phosphate + H+  (cytoplasm)
   Genes: YALI0B22308g
   Evidence: PMID 6394965
   Note: Reaction included due to bidirectional BLAST with S. cerevisiae gene, added by getModelFromHomology

471. hexokinase (D-glucose:ATP), EC 2.7.1.1, 2.7.1.2
   8.06771 prot_Q6C5S9 + ATP + D-glucose → ADP + D-glucose 6-phosphate + H+  (cytoplasm)
   Genes: YALI0E15488g
   Evidence: PMID 6394965
   Note: Reaction included due to bidirectional BLAST with S. cerevisiae gene, added by getModelFromHomology

472. glutamate-5-semialdehyde dehydrogenase, EC 1.2.1.41
   0.462721 prot_Q6C421 + H+ + L-gamma-glutamyl phosphate + NADPH → L-glutamic 5-semialdehyde + NADP(+) + phosphate  (cytoplasm)
   Genes: YALI0E30481g
   Note: Reaction included due to orthology and bidirectional BLAST with S. cerevisiae gene, added by getModelFromHomology

473. glycogen phosphorylase, EC 2.4.1.1
   0.560677 prot_Q6C2Y0 + glycogen + phosphate → D-glucose 1-phosphate  (cytoplasm)
   Genes: YALI0F04169g
   Note: Reaction included due to orthology and bidirectional BLAST with S. cerevisiae gene, added by getModelFromHomology

474. GTP cyclohydrolase II, EC 3.5.4.25
   0.022302 prot_Q6C7A9 + GTP + 3 H2O → 2,5-diamino-4-hydroxy-6-(5-phosphoribosylamino)pyrimidine + diphosphate + formate + 2 H+  (cytoplasm)
   Genes: YALI0E02288g
   Note: Reaction included due to orthology and bidirectional BLAST with S. cerevisiae gene, added by getModelFromHomology

475. hexokinase (D-fructose:ATP), EC 2.7.1.1
   0.26384 prot_F2Z672 + ATP + D-fructose → ADP + D-fructose 6-phosphate + H+  (cytoplasm)
   Genes: YALI0B22308g
   Note: Reaction included due to bidirectional BLAST with S. cerevisiae gene, added by getModelFromHomology

476. hexokinase (D-mannose:ATP), EC 2.7.1.1
   0.26384 prot_F2Z672 + ATP + D-mannose → ADP + D-mannose 6-phosphate + H+  (cytoplasm)
   Genes: YALI0B22308g
   Note: Reaction included due to bidirectional BLAST with S. cerevisiae gene, added by getModelFromHomology

477. isocitrate dehydrogenase (NADP+), peroxisomal, EC 1.1.1.42
   0.178877 prot_Q6C2Y4 [cytoplasm] + isocitrate [peroxisome] + NADP(+) [peroxisome] → 2-oxoglutarate [peroxisome] + CO2 [peroxisome] + NADPH [peroxisome]
   Genes: YALI0F04095g
   Evidence: PMID 9175438
   Note: Reaction included due to orthology and bidirectional BLAST with S. cerevisiae gene, added by getModelFromHomology

478. L-allo-threonine aldolase, EC 4.1.2.48
   10.5037 prot_Q6CG81 + L-allothreonine → acetaldehyde + L-glycine  (cytoplasm)
   Genes: YALI0A21417g
   Evidence: PMID 9151955
   Note: Reaction included due to orthology and bidirectional BLAST with S. cerevisiae gene, added by getModelFromHomology

479. L-hydroxyproline reductase (NADP), EC 1.5.1.2
   0.00216493 prot_Q6CEN0 + 1-pyrroline-3-hydroxy-5-carboxylic acid + 2 H+ + NADPH → L-proline + NADP(+)  (cytoplasm)
   Genes: YALI0B14399g
   Note: Reaction included due to orthology with S. cerevisiae gene, added by getModelFromHomology

480. L-threonine deaminase, EC 4.3.1.19
   1.85515 prot_Q6CAI4 [cytoplasm] + L-threonine [mitochondrion] → 2-oxobutanoate [mitochondrion] + ammonium [mitochondrion]
   Genes: YALI0D02497g
   Evidence: PMID 3289762
   Note: Reaction included due to orthology and bidirectional BLAST with S. cerevisiae gene, added by getModelFromHomology

481. 2-aceto-2-hydroxybutanoate synthase, EC 2.2.1.6
   0.169605 prot_Q6CDI5 [cytoplasm] + 2-oxobutanoate [mitochondrion] + H+ [mitochondrion] + pyruvate [mitochondrion] → (S)-2-acetyl-2-hydroxybutanoate [mitochondrion] + CO2 [mitochondrion]
   Genes: YALI0C00253g
   Evidence: PMID 8972574
   Note: Reaction included due to orthology and bidirectional BLAST with S. cerevisiae gene, added by getModelFromHomology, manual curated grRules

482. ketol-acid reductoisomerase (2-aceto-2-hydroxybutanoate), EC 1.1.1.86
   12.517 prot_Q6CAF8 [cytoplasm] + (S)-2-acetyl-2-hydroxybutanoate [mitochondrion] + H+ [mitochondrion] + NADPH [mitochondrion] → (2R,3R)-2,3-dihydroxy-3-methylpentanoate [mitochondrion] + NADP(+) [mitochondrion]
   Genes: YALI0D03135g
   Evidence: PMID 3027658
   Note: Reaction included due to orthology and bidirectional BLAST with S. cerevisiae gene, added by getModelFromHomology

483. dihydroxy-acid dehydratase (2,3-dihydroxy-3-methylpentanoate), EC 4.2.1.9
   1.64528 prot_Q6CAY2 [cytoplasm] + (2R,3R)-2,3-dihydroxy-3-methylpentanoate [mitochondrion] → (S)-3-methyl-2-oxopentanoate [mitochondrion] + H2O [mitochondrion]
   Genes: YALI0C23408g
   Evidence: PMID 14576278
   Note: Reaction included due to orthology and bidirectional BLAST with S. cerevisiae gene, added by getModelFromHomology

484. 2-aceto-2-hydroxybutanoate synthase, EC 2.2.1.6
   0.0731221 prot_Q6CCG2 [cytoplasm] + 0.169605 prot_Q6CDI5 [cytoplasm] + 2-oxobutanoate [mitochondrion] + H+ [mitochondrion] + pyruvate [mitochondrion] → (S)-2-acetyl-2-hydroxybutanoate [mitochondrion] + CO2 [mitochondrion]
   Genes: YALI0C09636g and YALI0C00253g
   Evidence: PMID 8972574
   Note: Reaction included due to orthology and bidirectional BLAST with S. cerevisiae gene, added by getModelFromHomology, manual curated grRules

485. lanosterol synthase, EC 5.4.99.7
   0.782979 prot_Q6C2X2 + (S)-2,3-epoxysqualene → lanosterol  (cytoplasm)
   Genes: YALI0F04378g
   Note: Reaction included due to bidirectional BLAST with S. cerevisiae gene, added by getModelFromHomology

486. cytochrome P450 lanosterol 14-alpha-demethylase (NADP), EC 1.14.13.70, 1.6.2.4
   1.81189 prot_F2Z6C9 + 1.33843 prot_Q6CFP4 + 2 H+ + lanosterol + 3 NADPH + 3 oxygen → 4,4-dimethyl-5alpha-cholesta-8,14,24-trien-3beta-ol + formate + 4 H2O + 3 NADP(+)  (cytoplasm)
   Genes: YALI0B05126g and YALI0D04422g
   Evidence: PMID 10622712
   Note: Reaction included due to bidirectional BLAST with S. cerevisiae gene, added by getModelFromHomology

487. C-14 sterol reductase, EC 1.3.1.70
   0.808975 prot_Q6CDK2 + 4,4-dimethyl-5alpha-cholesta-8,14,24-trien-3beta-ol + H+ + NADPH → 14-demethyllanosterol + NADP(+)  (cytoplasm)
   Genes: YALI0B23298g
   Note: Reaction included due to orthology and bidirectional BLAST with S. cerevisiae gene, added by getModelFromHomology

488. methylisocitrate lyase, EC 4.1.3.30
   0.353269 prot_P41555 [cytoplasm] + (2S,3R)-3-hydroxybutane-1,2,3-tricarboxylic acid [mitochondrion] → pyruvate [mitochondrion] + succinate [mitochondrion]
   Genes: YALI0C16885g
   Evidence: PMID 16332871

489. acetolactate synthase, EC 2.2.1.6
   0.169605 prot_Q6CDI5 [cytoplasm] + H+ [mitochondrion] + 2 pyruvate [mitochondrion] → 2-acetyllactic acid [mitochondrion] + CO2 [mitochondrion]
   Genes: YALI0C00253g
   Evidence: PMID 8972574
   Note: Reaction included due to orthology and bidirectional BLAST with S. cerevisiae gene, added by getModelFromHomology, manual curated grRules

490. acetohydroxy acid isomeroreductase, EC 1.1.1.86
   3.2196 prot_Q6CAF8 [cytoplasm] + 2-acetyllactic acid [mitochondrion] + H+ [mitochondrion] + NADPH [mitochondrion] → (R)-2,3-dihydroxy-3-methylbutanoate [mitochondrion] + NADP(+) [mitochondrion]
   Genes: YALI0D03135g
   Evidence: PMID 8972574
   Note: Reaction included due to orthology and bidirectional BLAST with S. cerevisiae gene, added by getModelFromHomology

491. dihydroxy-acid dehydratase (2,3-dihydroxy-3-methylbutanoate), EC 4.2.1.9
   1.64528 prot_Q6CAY2 [cytoplasm] + (R)-2,3-dihydroxy-3-methylbutanoate [mitochondrion] → 3-methyl-2-oxobutanoate [mitochondrion] + H2O [mitochondrion]
   Genes: YALI0C23408g
   Evidence: PMID 14576278
   Note: Reaction included due to orthology and bidirectional BLAST with S. cerevisiae gene, added by getModelFromHomology

492. acetolactate synthase, EC 2.2.1.6
   0.0731221 prot_Q6CCG2 [cytoplasm] + 0.169605 prot_Q6CDI5 [cytoplasm] + H+ [mitochondrion] + 2 pyruvate [mitochondrion] → 2-acetyllactic acid [mitochondrion] + CO2 [mitochondrion]
   Genes: YALI0C09636g and YALI0C00253g
   Evidence: PMID 8972574
   Note: Reaction included due to orthology and bidirectional BLAST with S. cerevisiae gene, added by getModelFromHomology, manual curated grRules

493. pyruvate dehydrogenase, EC 1.2.4.1, 1.8.1.4, 2.3.1.12
   0.0248965 prot_Q6C0Y7 [cytoplasm] + 0.0205721 prot_Q6C4G4 [cytoplasm] + 0.0261443 prot_Q6C812 [cytoplasm] + 0.0303406 prot_Q6C8C6 [cytoplasm] + 0.0250149 prot_Q6CF67 [cytoplasm] + CoA [mitochondrion] + NAD [mitochondrion] + pyruvate [mitochondrion] → acetyl-CoA [mitochondrion] + CO2 [mitochondrion] + NADH [mitochondrion]
   Genes: YALI0E27005g and YALI0F20702g and YALI0D20768g and YALI0B09845g and YALI0D23683g
   Evidence: PMID 8433986
   Note: Reaction included due to orthology and bidirectional BLAST with S. cerevisiae gene, added by getModelFromHomology, manual curated grRules

494. methylisocitrate lyase, EC 4.1.3.30
   0.877276 prot_Q6BZP5 [cytoplasm] + (2S,3R)-3-hydroxybutane-1,2,3-tricarboxylic acid [mitochondrion] → pyruvate [mitochondrion] + succinate [mitochondrion]
   Genes: YALI0F31999g
   Evidence: PMID 16332871

495. nucleoside diphosphate kinase, EC 2.7.4.6
   0.00228644 prot_Q6C2B5 + ATP + dADP → ADP + dATP  (cytoplasm)
   Genes: YALI0F09229g
   Note: Reaction included due to orthology with S. cerevisiae gene, added by getModelFromHomology

496. nucleoside diphosphate kinase, EC 2.7.4.6
   0.00228644 prot_Q6C2B5 + ATP + dCDP → ADP + dCTP  (cytoplasm)
   Genes: YALI0F09229g
   Note: Reaction included due to orthology with S. cerevisiae gene, added by getModelFromHomology

497. nucleoside diphosphate kinase, EC 2.7.4.6
   0.00228644 prot_Q6C2B5 + ATP + dGDP → ADP + dGTP  (cytoplasm)
   Genes: YALI0F09229g
   Note: Reaction included due to orthology with S. cerevisiae gene, added by getModelFromHomology

498. nucleoside diphosphate kinase, EC 2.7.4.6
   0.201669 prot_Q6C2B5 + ATP + dTDP → ADP + dTTP  (cytoplasm)
   Genes: YALI0F09229g
   Note: Reaction included due to orthology with S. cerevisiae gene, added by getModelFromHomology

499. nucleoside diphosphate kinase, EC 2.7.4.6
   0.00228644 prot_Q6C2B5 + ATP + GDP → ADP + GTP  (cytoplasm)
   Genes: YALI0F09229g
   Note: Reaction included due to orthology with S. cerevisiae gene, added by getModelFromHomology

500. nucleoside diphosphate kinase, EC 2.7.4.6
   0.00228644 prot_Q6C2B5 + ATP + IDP → ADP + ITP  (cytoplasm)
   Genes: YALI0F09229g
   Note: Reaction included due to orthology with S. cerevisiae gene, added by getModelFromHomology

501. nucleoside-diphosphate kinase (ATP:UDP), EC 2.7.4.6
   0.00228644 prot_Q6C2B5 + ATP + UDP → ADP + UTP  (cytoplasm)
   Genes: YALI0F09229g
   Note: Reaction included due to orthology with S. cerevisiae gene, added by getModelFromHomology

502. O-acetylhomoserine (thiol)-lyase, EC 2.5.1.47, 2.5.1.49
   1.01069 prot_Q6C7U9 + methanethiol + O-acetyl-L-homoserine → acetate + H+ + L-methionine  (cytoplasm)
   Genes: YALI0D25168g
   Evidence: PMID 15042590
   Note: Reaction included due to orthology and bidirectional BLAST with S. cerevisiae gene, added by getModelFromHomology

503. O-acetylhomoserine (thiol)-lyase, EC 2.5.1.47, 2.5.1.49
   1.06461 prot_Q6C7U9 + hydrogen sulfide + O-acetyl-L-homoserine → acetate + H+ + L-homocysteine  (cytoplasm)
   Genes: YALI0D25168g
   Evidence: PMID 15042590
   Note: Reaction included due to orthology and bidirectional BLAST with S. cerevisiae gene, added by getModelFromHomology

504. porphobilinogen synthase, EC 4.2.1.24
   42.2693 prot_Q6C0Y3 + 2 5-aminolevulinate → H+ + 2 H2O + porphobilinogen  (cytoplasm)
   Genes: YALI0F20790g
   Note: Reaction included due to orthology and bidirectional BLAST with S. cerevisiae gene, added by getModelFromHomology

505. hydroxymethylbilane synthase, EC 2.5.1.61
   41.0522 prot_Q6C097 + H2O + 4 porphobilinogen → 4 ammonium + preuroporphyrinogen  (cytoplasm)
   Genes: YALI0F26609g
   Note: Reaction included due to orthology and bidirectional BLAST with S. cerevisiae gene, added by getModelFromHomology

506. uroporphyrinogen-III synthase, EC 4.2.1.75
   0.219596 prot_Q6C2A4 + preuroporphyrinogen → H2O + uroporphyrinogen III  (cytoplasm)
   Genes: YALI0F09449g
   Note: Reaction included due to orthology with S. cerevisiae gene, added by getModelFromHomology

507. uroporphyrinogen decarboxylase (uroporphyrinogen III), EC 4.1.1.37
   0.234908 prot_Q6CDC5 + 4 H+ + uroporphyrinogen III → 4 CO2 + coproporphyrinogen III  (cytoplasm)
   Genes: YALI0C01716g
   Note: Reaction included due to orthology and bidirectional BLAST with S. cerevisiae gene, added by getModelFromHomology

508. coproporphyrinogen oxidase (O2 required), EC 1.3.3.3
   73.5118 prot_Q6C438 + coproporphyrinogen III + 2 H+ + oxygen → 2 CO2 + 2 H2O + protoporphyrinogen  (cytoplasm)
   Genes: YALI0E29975g
   Note: Reaction included due to orthology and bidirectional BLAST with S. cerevisiae gene, added by getModelFromHomology

509. proline oxidase (NAD), EC 1.5.5.2
   0.452728 prot_Q6CF75 [cytoplasm] + FAD [mitochondrion] + L-proline [mitochondrion] → 1-pyrroline-5-carboxylate [mitochondrion] + FADH2 [mitochondrion]
   Genes: YALI0B09625g
   Note: Reaction included due to orthology with S. cerevisiae gene, added by getModelFromHomology

510. protoporphyrinogen oxidase, EC 1.3.3.4
   0.72183 prot_Q6C826 [cytoplasm] + 3 oxygen [mitochondrion] + 2 protoporphyrinogen [mitochondrion] → 6 H2O [mitochondrion] + 2 protoporphyrin [mitochondrion]
   Genes: YALI0D23331g
   Note: Reaction included due to orthology with S. cerevisiae gene, added by getModelFromHomology

511. ferrochelatase, EC 4.99.1.1
   2.66925 prot_Q6C140 [cytoplasm] + iron [mitochondrion] + protoporphyrin [mitochondrion] → ferroheme b [mitochondrion] + 2 H+ [mitochondrion]
   Genes: YALI0F19470g
   Note: Reaction included due to orthology and bidirectional BLAST with S. cerevisiae gene, added by getModelFromHomology

512. Heme O synthase, EC 2.5.1.-
   93.6051 prot_Q6C0L2 [cytoplasm] + farnesyl diphosphate [mitochondrion] + ferroheme b [mitochondrion] + H2O [mitochondrion] → diphosphate [mitochondrion] + heme o [mitochondrion]
   Genes: YALI0F23727g
   Evidence: PMID 11788607
   Note: Reaction included due to orthology and bidirectional BLAST with S. cerevisiae gene, added by getModelFromHomology

513. purine-nucleoside phosphorylase, EC 2.4.2.1, 2.4.2.28, 3.2.2.3
   0.0779856 prot_Q6BZX6 + 0.0876981 prot_Q6C307 + 0.0839544 prot_Q6CES3 + nicotinamide ribose + phosphate → alpha-D-ribose 1-phosphate + H+ + nicotinamide  (cytoplasm)
   Genes: YALI0F03597g and YALI0B13420g and YALI0F30129g
   Evidence: PMID 17482543
   Note: Reaction included due to orthology and bidirectional BLAST with S. cerevisiae gene, added by getModelFromHomology

514. pyrroline-5-carboxylate reductase, EC 1.5.1.2
   0.00216493 prot_Q6CEN0 + 1-pyrroline-5-carboxylate + 2 H+ + NADPH → L-proline + NADP(+)  (cytoplasm)
   Genes: YALI0B14399g
   Note: Reaction included due to orthology with S. cerevisiae gene, added by getModelFromHomology

515. riboflavin kinase, EC 2.7.1.26
   0.763249 prot_Q6CG11 [cytoplasm] + ATP [mitochondrion] + riboflavin [mitochondrion] → ADP [mitochondrion] + FMN [mitochondrion] + H+ [mitochondrion]
   Genes: YALI0B01826g
   Note: Reaction included due to orthology with S. cerevisiae gene, added by getModelFromHomology

516. S-adenosyl-L-methionine:3-hexaprenyl-4,5-dihydroxylate O-methyltransferase, EC 1.14.13.-, 2.1.1.114, 2.1.1.201, 2.1.1.64, 2.7.-.-
   0.115668 prot_F2Z6J4 [cytoplasm] + 0.0650727 prot_Q6C071 [cytoplasm] + 0.0686581 prot_Q6C074 [cytoplasm] + 0.0499019 prot_Q6C5T9 [cytoplasm] + 0.0751042 prot_Q6CBJ6 [cytoplasm] + 0.0952443 prot_Q6CEG2 [cytoplasm] + 0.147672 prot_Q6CEH1 [cytoplasm] + 3-hexaprenyl-4,5-dihydroxybenzoic acid [mitochondrion] + S-adenosyl-L-methionine [mitochondrion] → 3-hexaprenyl-4-hydroxy-5-methoxybenzoic acid [mitochondrion] + H+ [mitochondrion] + S-adenosyl-L-homocysteine [mitochondrion]
   Genes: YALI0F27247g and YALI0B15664g and YALI0A09042g and YALI0F27313g and YALI0C18205g and YALI0B15884g and YALI0E15224g
   Evidence: PMID 15792955
   Note: Reaction included due to orthology and bidirectional BLAST with S. cerevisiae gene, added by getModelFromHomology, manual curated grRules

517. squalene epoxidase (NAD), EC 1.14.14.17
   10.3259 prot_Q6C5R8 [cytoplasm] + H+ [endoplasmic reticulum] + NADH [endoplasmic reticulum] + oxygen [endoplasmic reticulum] + squalene [endoplasmic reticulum] → (S)-2,3-epoxysqualene [endoplasmic reticulum] + H2O [endoplasmic reticulum] + NAD [endoplasmic reticulum]
   Genes: YALI0E15730g
   Evidence: PMID 10622712
   Note: Reaction included due to orthology and bidirectional BLAST with S. cerevisiae gene, added by getModelFromHomology